Leptolyngbya_sp.O-77 (paromita98/RECONSTRUCTION-OF-GENOME-SCALE-METABOLIC-MODEL): hypoglycin biosynthesis
Organism: an organism or community that the file does not name
14 reactions and 2 genes.

1. L-serine ammonia-lyase (rxn00165_c0), EC 4.3.1.19, 4.2.1.16
   L-Serine => Pyruvate + NH3  (cytosol)
   Genes: NZ_AP017367_1_126402_125455

2. glutathione gamma-glutamylaminopeptidase (rxn00350_c0), EC 3.4.19.13
   H2O + GSH => L-Glutamate + Cys-Gly  (cytosol)
   Genes: NZ_AP017367_1_800873_799293

3. leukotriene-C4 hydrolase (rxn02727_c0), EC 2.3.2.2
   H2O + Leukotriene C4 <=> L-Glutamate + LTD4  (cytosol)
   Genes: NZ_AP017367_1_800873_799293

4. (5-Glutamyl)-peptide:amino-acid 5-glutamyltransferase (rxn02791_c0), EC 2.3.2.2
   L-Glutamate + L-3-Cyanoalanine <=> H2O + gamma-Glutamyl-beta-cyanoalanine  (cytosol)
   Genes: NZ_AP017367_1_800873_799293

5. gamma-glutamyltranspeptidase family protein (rxn02792_c0), EC 2.3.2.2
   H+ + L-Glutamate + L-3-Cyanoalanine => H2O + CO2 + gamma-Glutamyl-3-aminopropiononitrile  (cytosol)
   Genes: NZ_AP017367_1_800873_799293

6. gamma-Glutamyl-beta-aminopropiononitrile amidohydrolase (rxn14123_c0), EC 2.3.2.2
   L-Glutamate + 3-Aminopropiononitrile <=> H2O + gamma-Glutamyl-3-aminopropiononitrile  (cytosol)
   Genes: NZ_AP017367_1_800873_799293

7. (5-Glutamyl)-peptide:amino-acid 5-glutamyltransferase (rxn11577_c0), EC 2.3.2.2
   Leukotriene C4 + Amino acid <=> LTD4 + 5-L-Glutamyl amino acid  (cytosol)
   Genes: NZ_AP017367_1_800873_799293

8. (5-L-glutamyl)-peptide:amino-acid 5-glutamyltransferase (rxn06608_c0), EC 2.3.2.2
   H+ + (5-L-Glutamyl)-peptide + Amino acid <=> Peptide + 5-L-Glutamyl amino acid  (cytosol)
   Genes: NZ_AP017367_1_800873_799293

9. (5-L-glutamyl)-peptide:taurine 5-glutamyltransferase (rxn06025_c0), EC 2.3.2.2
   H+ + Taurine + (5-L-Glutamyl)-peptide <=> 5-Glutamyl-taurine + Peptide  (cytosol)
   Genes: NZ_AP017367_1_800873_799293

10. (5-L-glutamyl)-peptide:Se-Methylselenocysteine 5-glutamyltransferase (rxn06817_c0), EC 2.3.2.2
   H+ + (5-L-Glutamyl)-peptide + Se-Methylselenocysteine <=> Peptide + 5-L-Glutamyl-Se-methylselenocysteine  (cytosol)
   Genes: NZ_AP017367_1_800873_799293

11. glutathione:L-amino-acid 5-glutamyltransferase (rxn05952_c0), EC 2.3.2.2
   GSH + L-Amino acid <=> Cys-Gly + (5-L-Glutamyl)-L-amino acid  (cytosol)
   Genes: NZ_AP017367_1_800873_799293

12. L-threonine ammonia-lyase (2-oxobutanoate-forming) (rxn00737_c0), EC 4.3.1.19, 4.2.1.16
   L-Threonine => NH3 + 2-Oxobutyrate  (cytosol)
   Genes: NZ_AP017367_1_126402_125455

13. gamma-glutamyltranspeptidase family protein (rxn06528_c0), EC 2.3.2.2
   H2O + R-S-Glutathione => L-Glutamate + R-S-Alanylglycine  (cytosol)
   Genes: NZ_AP017367_1_800873_799293

14. (5-Glutamyl)-peptide:amino-acid 5-glutamyltransferase (rxn11997_c0), EC 2.3.2.2
   H2O + H+ + R-S-Glutathione => L-Glutamate + R-S-Cysteinylglycine  (cytosol)
   Genes: NZ_AP017367_1_800873_799293